Transport in Saccharomyces cerevisiae S288C (part 1 of 2)
Subsystem of Published model iFF708, a genome-scale metabolic model of Saccharomyces cerevisiae S288C. It holds 353 reactions and 98 genes.
The model file names no subsystems; reactions are grouped by the subsystem or pathway that their identifiers have in BiGG, VMH, KEGG or MetaCyc, so a group may be only a fragment of its pathway.

1. External NADH-ubiquinone oxidoreductase 2, mitochondrial
   NADH_C21H29N7O14P2 [cytosol] + ubiquinone-9_C54H82O4 [mitochondria] -> NAD(+)_C21H27N7O14P2 [cytosol] + ubiquinols_C14H20O4 [mitochondria]
   Genes: NDE2 [YDL085W]

2. External NADH-ubiquinone oxidoreductase 1, mitochondrial
   NADH_C21H29N7O14P2 [cytosol] + ubiquinone-9_C54H82O4 [mitochondria] -> NAD(+)_C21H27N7O14P2 [cytosol] + ubiquinols_C14H20O4 [mitochondria]
   Genes: NDE1 [YMR145C]

3. NADPH--cytochrome P450 reductase
   2 ferricytochrome c_C24H36N4O6S2 [mitochondria] + NADPH_C21H30N7O17P3 [cytosol] -> 2 ferrocytochrome c_C6H12O6 [mitochondria] + NADP(+)_C21H28N7O17P3 [cytosol]
   Genes: NCP1 [YHR042W]

4. Dihydroorotate dehydrogenase
   (S)-dihydroorotate_C5H6N2O4 [cytosol] + ubiquinone-9_C54H82O4 [mitochondria] <-> orotate_C5H4N2O4 [cytosol] + ubiquinols_C14H20O4 [mitochondria]
   Genes: URA1 [YKL216W]

5. Aminomethyltransferase, mitochondrial
   glycine_C2H5NO2 [mitochondria] + NAD(+)_C21H27N7O14P2 [mitochondria] + tetrahydrofolate_C19H23N7O6 [mitochondria] -> 5,10-methylenetetrahydrofolate_C20H23N7O6 [mitochondria] + CO2_CO2 [cytosol] + NADH_C21H29N7O14P2 [mitochondria] + NH3_H3N [cytosol]
   Genes: GCV1 [YDR019C]

6. Transport of 5,10-methylenetetrahydrofolate, mitochondrial
   5,10-methylenetetrahydrofolate_C20H23N7O6 [mitochondria] <-> 5,10-methylenetetrahydrofolate_C20H23N7O6 [cytosol]

7. Transport of CO2, mitochondrial
   CO2_CO2 [cytosol] <-> CO2_CO2 [mitochondria]

8. Transport of carbon dioxide, extracellular
   CO2_CO2 [extracellular] <-> CO2_CO2 [cytosol]

9. Transport of NH3, mitochondrial
   NH3_H3N [cytosol] <-> NH3_H3N [mitochondria]

10. Ammonium transporter MEP1
   NH3_H3N [extracellular] <-> NH3_H3N [cytosol]
   Genes: MEP1 [YGR121C]

11. Ammonium transporter MEP2
   NH3_H3N [extracellular] <-> NH3_H3N [cytosol]
   Genes: MEP2 [YNL142W]

12. Ammonium transporter MEP3
   NH3_H3N [extracellular] <-> NH3_H3N [cytosol]
   Genes: MEP3 [YPR138C]

13. Protoporphyrinogen oxidase
   oxygen [cytosol] + protoporphyrinogen_C34H40N4O4 [mitochondria] -> protoporphyrin_C34H34N4O4 [mitochondria]
   Genes: HEM14 [YER014W]

14. Transport of O2, mitochondrial
   oxygen [cytosol] <-> oxygen [mitochondria]

15. Transport of tetrahydrofolate, mitochondrial
   tetrahydrofolate_C19H23N7O6 [mitochondria] <-> tetrahydrofolate_C19H23N7O6 [cytosol]

16. Transport of L-serine, mitochondrial
   L-serine_C3H7NO3 [mitochondria] <-> L-serine_C3H7NO3 [cytosol]

17. General amino acid permease AGP3
   H(+) [extracellular] + L-serine_C3H7NO3 [extracellular] <-> L-serine_C3H7NO3 [cytosol]
   Genes: AGP3 [YFL055W]

18. General amino acid permease AGP1
   H(+) [extracellular] + L-serine_C3H7NO3 [extracellular] <-> L-serine_C3H7NO3 [cytosol]
   Genes: AGP1 [YCL025C]

19. High-affinity glutamine permease
   H(+) [extracellular] + L-serine_C3H7NO3 [extracellular] <-> L-serine_C3H7NO3 [cytosol]
   Genes: GNP1 [YDR508C]

20. General amino-acid permease GAP1
   H(+) [extracellular] + L-serine_C3H7NO3 [extracellular] <-> L-serine_C3H7NO3 [cytosol]
   Genes: GAP1 [YKR039W]

21. Dicarboxylic amino acid permease
   H(+) [extracellular] + L-serine_C3H7NO3 [extracellular] <-> L-serine_C3H7NO3 [cytosol]
   Genes: DIP5 [YPL265W]

22. Transport of glycine, mitochondrial
   glycine_C2H5NO2 [mitochondria] <-> glycine_C2H5NO2 [cytosol]

23. General amino-acid permease GAP1
   glycine_C2H5NO2 [extracellular] + H(+) [extracellular] <-> glycine_C2H5NO2 [cytosol]
   Genes: GAP1 [YKR039W]

24. Tryptophan permease
   glycine_C2H5NO2 [extracellular] + H(+) [extracellular] <-> glycine_C2H5NO2 [cytosol]
   Genes: TAT2 [YOL020W]

25. Dicarboxylic amino acid permease
   glycine_C2H5NO2 [extracellular] + H(+) [extracellular] <-> glycine_C2H5NO2 [cytosol]
   Genes: DIP5 [YPL265W]

26. Proline-specific permease
   glycine_C2H5NO2 [extracellular] + H(+) [extracellular] <-> glycine_C2H5NO2 [cytosol]
   Genes: PUT4 [YOR348C]

27. Transport of 3-isopropylmalate, mitochondrial
   3-isopropylmalate_C7H12O5 [mitochondria] <-> 3-isopropylmalate_C7H12O5 [cytosol]

28. Transport of 3-Carboxy-4-methyl-2-oxopentanoate, mitochondrial
   (2S)-2-isopropyl-3-oxosuccinate_C7H10O5 [mitochondria] <-> (2S)-2-isopropyl-3-oxosuccinate_C7H10O5 [cytosol]

29. Transport of L-proline, mitochondrial
   L-proline_C5H9NO2 [mitochondria] <-> L-proline_C5H9NO2 [cytosol]

30. General amino-acid permease GAP1
   H(+) [extracellular] + L-proline_C5H9NO2 [extracellular] <-> L-proline_C5H9NO2 [cytosol]
   Genes: GAP1 [YKR039W]

31. Proline-specific permease
   H(+) [extracellular] + L-proline_C5H9NO2 [extracellular] <-> L-proline_C5H9NO2 [cytosol]
   Genes: PUT4 [YOR348C]

32. Transport of CMP, mitochondrial
   CMP_C9H14N3O8P [mitochondria] <-> CMP_C9H14N3O8P [cytosol]

33. Transport of acetate, mitochondrial
   acetate_C2H4O2 [mitochondria] <-> acetate_C2H4O2 [cytosol]

34. acetate transport via proton symport
   acetate_C2H4O2 [extracellular] + H(+) [extracellular] <-> acetate_C2H4O2 [cytosol]
   Genes: BPH1 [YCR032W]

35. Transport of O-acetylcarnitine, mitochondrial
   O-acetylcarnitine_C9H17NO4 [cytosol] -> O-acetylcarnitine_C9H17NO4 [mitochondria]

36. Transport of carnitine, mitochondrial
   carnitinium_C7H15NO3 [mitochondria] -> carnitinium_C7H15NO3 [cytosol]

37. General amino acid permease AGP2
   carnitinium_C7H15NO3 [extracellular] <-> carnitinium_C7H15NO3 [cytosol]
   Genes: AGP2 [YBR132C]

38. Transport of 2-acetolactate, mitochondrial
   2-acetolactate_C5H8O4 [cytosol] <-> 2-acetolactate_C5H8O4 [mitochondria]

39. Transport of acetoacetate, mitochondrial
   acetoacetate_C4H6O3 [cytosol] <-> acetoacetate_C4H6O3 [mitochondria]

40. Transport of L-threonine, mitochondrial
   L-threonine_C4H9NO3 [mitochondria] <-> L-threonine_C4H9NO3 [cytosol]

41. Valine/tyrosine/tryptophan amino-acid permease
   H(+) [extracellular] + L-threonine_C4H9NO3 [extracellular] <-> L-threonine_C4H9NO3 [cytosol]
   Genes: TAT1 [YBR069C]

42. General amino acid permease AGP1
   H(+) [extracellular] + L-threonine_C4H9NO3 [extracellular] <-> L-threonine_C4H9NO3 [cytosol]
   Genes: AGP1 [YCL025C]

43. General amino-acid permease GAP1
   H(+) [extracellular] + L-threonine_C4H9NO3 [extracellular] <-> L-threonine_C4H9NO3 [cytosol]
   Genes: GAP1 [YKR039W]

44. High-affinity glutamine permease
   H(+) [extracellular] + L-threonine_C4H9NO3 [extracellular] <-> L-threonine_C4H9NO3 [cytosol]
   Genes: GNP1 [YDR508C]

45. Transport of 2-oxoadipate, mitochondrial
   2-oxoadipate_C6H8O5 [mitochondria] -> 2-oxoadipate_C6H8O5 [cytosol]

46. Mitochondrial oxaloacetate transport protein
   oxaloacetate_C4H4O5 [cytosol] <-> H(+) [mitochondria] + oxaloacetate_C4H4O5 [mitochondria]
   Genes: OAC1 [YKL120W]

47. Transport of 2-isopropylmalate, mitochondrial
   2-isopropylmalate_C7H12O5 [cytosol] <-> 2-isopropylmalate_C7H12O5 [mitochondria]

48. Mitochondrial carnitine carrier
   carnitinium_C7H15NO3 [mitochondria] + O-acetylcarnitine_C9H17NO4 [cytosol] -> carnitinium_C7H15NO3 [cytosol] + O-acetylcarnitine_C9H17NO4 [mitochondria]
   Genes: CRC1 [YOR100C]

49. Transport of (R)-2-oxoisovalerate, mitochondrial
   3-methyl-2-oxobutanoate_C5H8O3 [cytosol] <-> 3-methyl-2-oxobutanoate_C5H8O3 [mitochondria]

50. Mitochondrial FAD carrier protein FLX1
   FAD_C27H33N9O15P2 [cytosol] + FMN_C17H21N4O9P [mitochondria] -> FAD_C27H33N9O15P2 [mitochondria] + FMN_C17H21N4O9P [cytosol]
   Genes: FLX1 [YIL134W]

51. Glycerol-3-phosphate dehydrogenase, mitochondrial
   FAD_C27H33N9O15P2 [mitochondria] + sn-glycerol 3-phosphate_C3H9O6P [cytosol] -> FADH2_C27H35N9O15P2 [mitochondria] + glycerone phosphate_C3H7O6P [cytosol]
   Genes: GUT2 [YIL155C]

52. Fumarate reductase
   FADH2_C27H35N9O15P2 [mitochondria] + fumarate_C4H4O4 [cytosol] -> FAD_C27H33N9O15P2 [mitochondria] + succinate_C4H6O4 [cytosol]
   Genes: FRD1 [YEL047C]

53. Aspartate oxidase
   FAD_C27H33N9O15P2 [mitochondria] + L-aspartate_C4H7NO4 [cytosol] -> iminoaspartate_C4H5NO4 [cytosol] + FADH2_C27H35N9O15P2 [mitochondria]

54. Mitochondrial dicarboxylate transporter
   malate_C4H6O5 [cytosol] + succinate_C4H6O4 [mitochondria] <-> malate_C4H6O5 [mitochondria] + succinate_C4H6O4 [cytosol]
   Genes: DIC1 [YLR348C]

55. Mitochondrial dicarboxylate transporter
   malate_C4H6O5 [cytosol] + phosphate_H3O4P [mitochondria] <-> malate_C4H6O5 [mitochondria] + phosphate_H3O4P [cytosol]
   Genes: DIC1 [YLR348C]

56. Tricarboxylate transport protein
   citrate_C6H8O7 [cytosol] + malate_C4H6O5 [mitochondria] <-> citrate_C6H8O7 [mitochondria] + malate_C4H6O5 [cytosol]
   Genes: CTP1 [YBR291C]

57. Tricarboxylate transport protein
   citrate_C6H8O7 [cytosol] + phosphoenolpyruvate_C3H5O6P [mitochondria] <-> citrate_C6H8O7 [mitochondria] + phosphoenolpyruvate_C3H5O6P [cytosol]
   Genes: CTP1 [YBR291C]

58. Tricarboxylate transport protein
   citrate_C6H8O7 [cytosol] + isocitrate_C6H8O7 [mitochondria] <-> citrate_C6H8O7 [mitochondria] + isocitrate_C6H8O7 [cytosol]
   Genes: CTP1 [YBR291C]

59. Maltose permease MAL31
   H(+) [extracellular] + malate_C4H6O5 [extracellular] <-> malate_C4H6O5 [cytosol]
   Genes: MAL31 [YBR298C]

60. a-ketoglutarate/malate translocator, extracellular
   malate_C4H6O5 [extracellular] + 2-oxoglutarate_C5H6O5 [cytosol] <-> 2-oxoglutarate_C5H6O5 [extracellular] + malate_C4H6O5 [cytosol]

61. Transport of a-ketoglutarate, extracellular
   2-oxoglutarate_C5H6O5 [extracellular] + H(+) [extracellular] <-> 2-oxoglutarate_C5H6O5 [cytosol]

62. Mitochondrial 2-oxodicarboxylate carrier 1
   oxaloglutarate_C7H8O7 [cytosol] + 2-oxoglutarate_C5H6O5 [mitochondria] <-> oxaloglutarate_C7H8O7 [mitochondria] + 2-oxoglutarate_C5H6O5 [cytosol]
   Genes: ODC1 [YPL134C]

63. Mitochondrial 2-oxodicarboxylate carrier 2
   oxaloglutarate_C7H8O7 [cytosol] + 2-oxoglutarate_C5H6O5 [mitochondria] <-> oxaloglutarate_C7H8O7 [mitochondria] + 2-oxoglutarate_C5H6O5 [cytosol]
   Genes: ODC2 [YOR222W]

64. ADP,ATP carrier protein 1
   ADP_C10H15N5O10P2 [cytosol] + ATP_C10H16N5O13P3 [mitochondria] + phosphate_H3O4P [cytosol] -> ADP_C10H15N5O10P2 [mitochondria] + ATP_C10H16N5O13P3 [cytosol] + H(+) [mitochondria] + phosphate_H3O4P [mitochondria]
   Genes: AAC1 [YMR056C]

65. Plasma membrane ATPase proteolipid 1
   ATP_C10H16N5O13P3 [cytosol] -> ADP_C10H15N5O10P2 [cytosol] + H(+) [extracellular] + phosphate_H3O4P [cytosol]
   Genes: YCR024C-A [YCR024C__A]

66. ADP, ATP carrier protein 2
   ADP_C10H15N5O10P2 [cytosol] + ATP_C10H16N5O13P3 [mitochondria] + phosphate_H3O4P [cytosol] -> ADP_C10H15N5O10P2 [mitochondria] + ATP_C10H16N5O13P3 [cytosol] + H(+) [mitochondria] + phosphate_H3O4P [mitochondria]
   Genes: PET9 [YBL030C]

67. Plasma membrane ATPase proteolipid 2
   ATP_C10H16N5O13P3 [cytosol] -> ADP_C10H15N5O10P2 [cytosol] + H(+) [extracellular] + phosphate_H3O4P [cytosol]
   Genes: YEL017C-A [YEL017C__A]

68. ADP,ATP carrier protein 3
   ADP_C10H15N5O10P2 [cytosol] + ATP_C10H16N5O13P3 [mitochondria] + phosphate_H3O4P [cytosol] -> ADP_C10H15N5O10P2 [mitochondria] + ATP_C10H16N5O13P3 [cytosol] + H(+) [mitochondria] + phosphate_H3O4P [mitochondria]
   Genes: AAC3 [YBR085W]

69. Plasma membrane ATPase 1
   ATP_C10H16N5O13P3 [cytosol] -> ADP_C10H15N5O10P2 [cytosol] + H(+) [extracellular] + phosphate_H3O4P [cytosol]
   Genes: PMA1 [YGL008C]

70. Mitochondrial phosphate carrier protein
   phosphate_H3O4P [cytosol] <-> H(+) [mitochondria] + phosphate_H3O4P [mitochondria]
   Genes: MIR1 [YJR077C]

71. Mitochondrial phosphate carrier protein 2
   hydroxide_H2O [mitochondria] + phosphate_H3O4P [cytosol] <-> phosphate_H3O4P [mitochondria]
   Genes: PIC2 [YER053C]

72. Mitochondrial dicarboxylate transporter
   phosphate_H3O4P [mitochondria] + succinate_C4H6O4 [cytosol] -> phosphate_H3O4P [cytosol] + succinate_C4H6O4 [mitochondria]
   Genes: DIC1 [YLR348C]

73. Transport of malonate, mitochondrial
   malonate_C3H4O4 [cytosol] + phosphate_H3O4P [mitochondria] <-> malonate_C3H4O4 [mitochondria] + phosphate_H3O4P [cytosol]

74. Inorganic phosphate transporter
   H(+) [extracellular] + phosphate_H3O4P [extracellular] <-> phosphate_H3O4P [cytosol]
   Genes: PHO84 [YML123C]

75. Plasma membrane ATPase 2
   ATP_C10H16N5O13P3 [cytosol] -> ADP_C10H15N5O10P2 [cytosol] + H(+) [extracellular] + phosphate_H3O4P [cytosol]
   Genes: PMA2 [YPL036W]

76. Succinate/fumarate mitochondrial transporter
   fumarate_C4H4O4 [mitochondria] + succinate_C4H6O4 [cytosol] -> fumarate_C4H4O4 [cytosol] + succinate_C4H6O4 [mitochondria]
   Genes: SFC1 [YJR095W]

77. Transport of dicarboxylates, extracellular
   fumarate_C4H4O4 [extracellular] + H(+) [extracellular] <-> fumarate_C4H4O4 [cytosol]

78. Transport of succinate, extracellular
   H(+) [extracellular] + succinate_C4H6O4 [extracellular] <-> succinate_C4H6O4 [cytosol]

79. Transport of dethiobiotin, mitochondrial
   dethiobiotin_C10H18N2O3 [cytosol] <-> dethiobiotin_C10H18N2O3 [mitochondria]

80. Transport of (S)-3-hydroxy-3-methylglutaryl-CoA, mitochondrial
   (S)-3-hydroxy-3-methylglutaryl-CoA_C27H44N7O20P3S [cytosol] <-> (S)-3-hydroxy-3-methylglutaryl-CoA_C27H44N7O20P3S [mitochondria]

81. Transport of (R)-mevalonate, mitochondrial
   (R)-mevalonate_C6H12O4 [cytosol] <-> (R)-mevalonate_C6H12O4 [mitochondria]

82. Transport of phosphatidate, mitochondrial
   phosphatidate_C5H7O8PR2 [cytosol] <-> phosphatidate_C5H7O8PR2 [mitochondria]

83. Transport of pantetheine 4'-phosphate, mitochondrial
   pantetheine 4'-phosphate_C11H23N2O7PS [cytosol] <-> pantetheine 4'-phosphate_C11H23N2O7PS [mitochondria]

84. Transport of 5-phospho-alpha-D-ribose 1-diphosphate, mitochondrial
   5-phospho-alpha-D-ribose 1-diphosphate_C5H13O14P3 [cytosol] <-> 5-phospho-alpha-D-ribose 1-diphosphate_C5H13O14P3 [mitochondria]

85. Transport of dihydrofolate, mitochondrial
   dihydrofolate_C19H21N7O6 [cytosol] <-> dihydrofolate_C19H21N7O6 [mitochondria]

86. Transport of pyridine-2,3-dicarboxylate, mitochondrial
   quinolinate_C7H5NO4 [cytosol] <-> quinolinate_C7H5NO4 [mitochondria]

87. Transport of S-adenosyl-L-homocysteine, mitochondrial
   S-adenosyl-L-homocysteine_C14H20N6O5S [cytosol] <-> S-adenosyl-L-homocysteine_C14H20N6O5S [mitochondria]

88. Transport of glycerone phosphate, mitochondrial
   glycerone phosphate_C3H7O6P [mitochondria] -> glycerone phosphate_C3H7O6P [cytosol]

89. Transport of sn-glycerol 3-phosphate, mitochondrial
   sn-glycerol 3-phosphate_C3H9O6P [cytosol] -> sn-glycerol 3-phosphate_C3H9O6P [mitochondria]

90. Low-affinity glucose transporter HXT4
   alpha-D-glucose_C6H12O6 [extracellular] -> alpha-D-glucose_C6H12O6 [cytosol]
   Genes: HXT4 [YHR092C]

91. Galactose transporter
   alpha-D-glucose_C6H12O6 [extracellular] -> alpha-D-glucose_C6H12O6 [cytosol]
   Genes: GAL2 [YLR081W]

92. Hexose transporter HXT11
   alpha-D-glucose_C6H12O6 [extracellular] -> alpha-D-glucose_C6H12O6 [cytosol]
   Genes: HXT11 [YOL156W]

93. Sugar transporter STL1
   alpha-D-glucose_C6H12O6 [extracellular] -> alpha-D-glucose_C6H12O6 [cytosol]
   Genes: STL1 [YDR536W]

94. Low-affinity glucose transporter HXT1
   alpha-D-glucose_C6H12O6 [extracellular] -> alpha-D-glucose_C6H12O6 [cytosol]
   Genes: HXT1 [YHR094C]

95. Hexose transporter HXT11
   alpha-D-glucose_C6H12O6 [extracellular] -> alpha-D-glucose_C6H12O6 [cytosol]
   Genes: HXT11 [YOL156W]

96. Hexose transporter HXT13
   alpha-D-glucose_C6H12O6 [extracellular] -> alpha-D-glucose_C6H12O6 [cytosol]
   Genes: HXT13 [YEL069C]

97. Hexose transporter HXT15
   alpha-D-glucose_C6H12O6 [extracellular] -> alpha-D-glucose_C6H12O6 [cytosol]
   Genes: HXT15 [YDL245C]

98. Hexose transporter HXT16
   alpha-D-glucose_C6H12O6 [extracellular] -> alpha-D-glucose_C6H12O6 [cytosol]
   Genes: HXT16 [YJR158W]

99. Hexose transporter HXT10
   alpha-D-glucose_C6H12O6 [extracellular] -> alpha-D-glucose_C6H12O6 [cytosol]
   Genes: HXT10 [YFL011W]

100. Hexose transporter HXT17
   alpha-D-glucose_C6H12O6 [extracellular] -> alpha-D-glucose_C6H12O6 [cytosol]
   Genes: HXT17 [YNR072W]

101. High-affinity glucose transporter HXT2
   alpha-D-glucose_C6H12O6 [extracellular] -> alpha-D-glucose_C6H12O6 [cytosol]
   Genes: HXT2 [YMR011W]

102. Low-affinity glucose transporter HXT4
   alpha-D-glucose_C6H12O6 [extracellular] -> alpha-D-glucose_C6H12O6 [cytosol]
   Genes: HXT4 [YHR092C]

103. High-affinity hexose transporter HXT6
   alpha-D-glucose_C6H12O6 [extracellular] -> alpha-D-glucose_C6H12O6 [cytosol]
   Genes: HXT3 [YDR345C]

104. Probable glucose transporter HXT5
   alpha-D-glucose_C6H12O6 [extracellular] -> alpha-D-glucose_C6H12O6 [cytosol]
   Genes: HXT5 [YHR096C]

105. High-affinity hexose transporter HXT6
   alpha-D-glucose_C6H12O6 [extracellular] -> alpha-D-glucose_C6H12O6 [cytosol]
   Genes: HXT6 [YDR343C]

106. High-affinity hexose transporter HXT6
   alpha-D-glucose_C6H12O6 [extracellular] -> alpha-D-glucose_C6H12O6 [cytosol]
   Genes: HXT7 [YDR342C]

107. Hexose transporter HXT8
   alpha-D-glucose_C6H12O6 [extracellular] -> alpha-D-glucose_C6H12O6 [cytosol]
   Genes: HXT8 [YJL214W]

108. Hexose transporter HXT9
   alpha-D-glucose_C6H12O6 [extracellular] -> alpha-D-glucose_C6H12O6 [cytosol]
   Genes: HXT9 [YJL219W]

109. Galactose transporter
   D-galactose_C6H12O6 [extracellular] -> D-galactose_C6H12O6 [cytosol]
   Genes: GAL2 [YLR081W]

110. Hexose transporter HXT10
   D-galactose_C6H12O6 [extracellular] -> D-galactose_C6H12O6 [cytosol]
   Genes: HXT10 [YFL011W]

111. Hexose transporter HXT11
   D-galactose_C6H12O6 [extracellular] -> D-galactose_C6H12O6 [cytosol]
   Genes: HXT11 [YOL156W]

112. Hexose transporter HXT14
   D-galactose_C6H12O6 [extracellular] -> D-galactose_C6H12O6 [cytosol]
   Genes: HXT14 [YNL318C]

113. Hexose transporter HXT9
   D-galactose_C6H12O6 [extracellular] -> D-galactose_C6H12O6 [cytosol]
   Genes: HXT9 [YJL219W]

114. Sugar transporter STL1
   D-galactose_C6H12O6 [extracellular] -> D-galactose_C6H12O6 [cytosol]
   Genes: STL1 [YDR536W]

115. General amino acid permease AGP3
   L-glutamate_C5H9NO4 [extracellular] <-> L-glutamate_C5H9NO4 [cytosol]
   Genes: AGP3 [YFL055W]

116. Transport of glutamate, mitochondrial
   L-glutamate_C5H9NO4 [cytosol] <-> glutamate_C5H9NO4 [mitochondria] + H(+) [mitochondria]

117. Transport of glutamate, mitochondrial
   hydroxide_H2O [mitochondria] + L-glutamate_C5H9NO4 [cytosol] -> glutamate_C5H9NO4 [mitochondria]

118. Sugar transporter STL1
   L-glutamate_C5H9NO4 [extracellular] <-> L-glutamate_C5H9NO4 [cytosol]
   Genes: STL1 [YDR536W]

119. General amino-acid permease GAP1
   L-glutamate_C5H9NO4 [extracellular] <-> L-glutamate_C5H9NO4 [cytosol]
   Genes: GAP1 [YKR039W]

120. General amino acid permease AGP1
   L-glutamate_C5H9NO4 [extracellular] <-> L-glutamate_C5H9NO4 [cytosol]
   Genes: AGP1 [YCL025C]

121. Dicarboxylic amino acid permease
   L-glutamate_C5H9NO4 [extracellular] <-> L-glutamate_C5H9NO4 [cytosol]
   Genes: DIP5 [YPL265W]

122. Sugar transporter STL1
   L-glutamate_C5H9NO4 [extracellular] <-> L-glutamate_C5H9NO4 [cytosol]
   Genes: STL1 [YDR536W]

123. Low-affinity glucose transporter HXT1
   D-fructose_C6H12O6 [extracellular] -> D-fructose_C6H12O6 [cytosol]
   Genes: HXT1 [YHR094C]

124. Hexose transporter HXT10
   D-fructose_C6H12O6 [extracellular] -> D-fructose_C6H12O6 [cytosol]
   Genes: HXT10 [YFL011W]

125. Hexose transporter HXT11
   D-fructose_C6H12O6 [extracellular] -> D-fructose_C6H12O6 [cytosol]
   Genes: HXT11 [YOL156W]

126. Hexose transporter HXT13
   D-fructose_C6H12O6 [extracellular] -> D-fructose_C6H12O6 [cytosol]
   Genes: HXT13 [YEL069C]

127. Hexose transporter HXT15
   D-fructose_C6H12O6 [extracellular] -> D-fructose_C6H12O6 [cytosol]
   Genes: HXT15 [YDL245C]

128. Hexose transporter HXT16
   D-fructose_C6H12O6 [extracellular] -> D-fructose_C6H12O6 [cytosol]
   Genes: HXT16 [YJR158W]

129. Hexose transporter HXT17
   D-fructose_C6H12O6 [extracellular] -> D-fructose_C6H12O6 [cytosol]
   Genes: HXT17 [YNR072W]

130. High-affinity glucose transporter HXT2
   D-fructose_C6H12O6 [extracellular] -> D-fructose_C6H12O6 [cytosol]
   Genes: HXT2 [YMR011W]

131. High-affinity hexose transporter HXT6
   D-fructose_C6H12O6 [extracellular] -> D-fructose_C6H12O6 [cytosol]
   Genes: HXT3 [YDR345C]

132. Low-affinity glucose transporter HXT4
   D-fructose_C6H12O6 [extracellular] -> D-fructose_C6H12O6 [cytosol]
   Genes: HXT4 [YHR092C]

133. Probable glucose transporter HXT5
   D-fructose_C6H12O6 [extracellular] -> D-fructose_C6H12O6 [cytosol]
   Genes: HXT5 [YHR096C]

134. High-affinity hexose transporter HXT6
   D-fructose_C6H12O6 [extracellular] -> D-fructose_C6H12O6 [cytosol]
   Genes: HXT6 [YDR343C]

135. High-affinity hexose transporter HXT6
   D-fructose_C6H12O6 [extracellular] -> D-fructose_C6H12O6 [cytosol]
   Genes: HXT7 [YDR342C]

136. Hexose transporter HXT8
   D-fructose_C6H12O6 [extracellular] -> D-fructose_C6H12O6 [cytosol]
   Genes: HXT8 [YJL214W]

137. Hexose transporter HXT9
   D-fructose_C6H12O6 [extracellular] -> D-fructose_C6H12O6 [cytosol]
   Genes: HXT9 [YJL219W]

138. Low-affinity glucose transporter HXT1
   alpha-D-mannose_C6H12O6 [extracellular] -> alpha-D-mannose_C6H12O6 [cytosol]
   Genes: HXT1 [YHR094C]

139. Hexose transporter HXT10
   alpha-D-mannose_C6H12O6 [extracellular] -> alpha-D-mannose_C6H12O6 [cytosol]
   Genes: HXT10 [YFL011W]

140. Hexose transporter HXT11
   alpha-D-mannose_C6H12O6 [extracellular] -> alpha-D-mannose_C6H12O6 [cytosol]
   Genes: HXT11 [YOL156W]

141. Hexose transporter HXT13
   alpha-D-mannose_C6H12O6 [extracellular] -> alpha-D-mannose_C6H12O6 [cytosol]
   Genes: HXT13 [YEL069C]

142. Hexose transporter HXT15
   alpha-D-mannose_C6H12O6 [extracellular] -> alpha-D-mannose_C6H12O6 [cytosol]
   Genes: HXT15 [YDL245C]

143. Hexose transporter HXT16
   alpha-D-mannose_C6H12O6 [extracellular] -> alpha-D-mannose_C6H12O6 [cytosol]
   Genes: HXT16 [YJR158W]

144. Hexose transporter HXT17
   alpha-D-mannose_C6H12O6 [extracellular] -> alpha-D-mannose_C6H12O6 [cytosol]
   Genes: HXT17 [YNR072W]

145. High-affinity glucose transporter HXT2
   alpha-D-mannose_C6H12O6 [extracellular] -> alpha-D-mannose_C6H12O6 [cytosol]
   Genes: HXT2 [YMR011W]

146. High-affinity hexose transporter HXT6
   alpha-D-mannose_C6H12O6 [extracellular] -> alpha-D-mannose_C6H12O6 [cytosol]
   Genes: HXT3 [YDR345C]

147. Low-affinity glucose transporter HXT4
   alpha-D-mannose_C6H12O6 [extracellular] -> alpha-D-mannose_C6H12O6 [cytosol]
   Genes: HXT4 [YHR092C]

148. Probable glucose transporter HXT5
   alpha-D-mannose_C6H12O6 [extracellular] -> alpha-D-mannose_C6H12O6 [cytosol]
   Genes: HXT5 [YHR096C]

149. High-affinity hexose transporter HXT6
   alpha-D-mannose_C6H12O6 [extracellular] -> alpha-D-mannose_C6H12O6 [cytosol]
   Genes: HXT6 [YDR343C]

150. High-affinity hexose transporter HXT6
   alpha-D-mannose_C6H12O6 [extracellular] -> alpha-D-mannose_C6H12O6 [cytosol]
   Genes: HXT7 [YDR342C]

151. Hexose transporter HXT8
   alpha-D-mannose_C6H12O6 [extracellular] -> alpha-D-mannose_C6H12O6 [cytosol]
   Genes: HXT8 [YJL214W]

152. Hexose transporter HXT9
   alpha-D-mannose_C6H12O6 [extracellular] -> alpha-D-mannose_C6H12O6 [cytosol]
   Genes: HXT9 [YJL219W]

153. Myo-inositol transporter 1
   H(+) [extracellular] + myo-inositol_C6H12O6 [extracellular] -> myo-inositol_C6H12O6 [cytosol]
   Genes: ITR1 [YDR497C]

154. Myo-inositol transporter 2
   H(+) [extracellular] + myo-inositol_C6H12O6 [extracellular] -> myo-inositol_C6H12O6 [cytosol]
   Genes: ITR2 [YOL103W]

155. Maltase permease
   H(+) [extracellular] + maltose_C12H22O11 [extracellular] -> maltose_C12H22O11 [cytosol]

156. Transport of sucrose, extracellular
   H(+) [extracellular] + sucrose_C12H22O11 [extracellular] -> sucrose_C12H22O11 [cytosol]

157. Transport of a-methylglucoside, extracellular
   methylglucoside_C7H14O6 [extracellular] <-> methylglucoside_C7H14O6 [cytosol]

158. Transport of sorbose, extracellular
   sorbose_C6H12O6 [extracellular] <-> sorbose_C6H12O6 [cytosol]

159. Transport of arabinose (low affinity), extracellular
   D-arabinose_C5H10O5 [extracellular] <-> D-arabinose_C5H10O5 [cytosol]

160. Transport of fucose, extracellular
   beta-D-fucose_C6H12O5 [extracellular] + H(+) [extracellular] <-> beta-D-fucose_C6H12O5 [cytosol]

161. Transport of glucitol, extracellular
   L-glucitol_C6H14O6 [extracellular] + H(+) [extracellular] -> L-glucitol_C6H14O6 [cytosol]

162. Transport of glucosamine, extracellular
   glucosamine_C6H13NO5 [extracellular] + H(+) [extracellular] <-> glucosamine_C6H13NO5 [cytosol]

163. Glycerol uptake/efflux facilitator protein
   glycerol_C3H8O3 [extracellular] <-> glycerol_C3H8O3 [cytosol]
   Genes: FPS1 [YLL043W]

164. Carboxylic acid transporter protein homolog
   H(+) [extracellular] + (R)-lactate_C3H6O3 [extracellular] <-> (R)-lactate_C3H6O3 [cytosol]
   Genes: JEN1 [YKL217W]

165. Transport of (R)-lactate, mitochondrial
   (R)-lactate_C3H6O3 [cytosol] <-> (R)-lactate_C3H6O3 [mitochondria] + H(+) [mitochondria]

166. Transport of mannitol, extracellular
   H(+) [extracellular] + D-mannitol_C6H14O6 [extracellular] -> D-mannitol_C6H14O6 [cytosol]

167. Transport of melibiose, extracellular
   H(+) [extracellular] + melibiose_C12H22O11 [extracellular] -> melibiose_C12H22O11 [cytosol]

168. Transport of N-acetylglucosamine, extracellular
   H(+) [extracellular] + N-acetyl-D-glucosamine_C8H15NO6 [extracellular] -> N-acetyl-D-glucosamine_C8H15NO6 [cytosol]

169. Transport of rhamnose, extracellular
   H(+) [extracellular] + D-rhamnose_C6H12O5 [extracellular] -> D-rhamnose_C6H12O5 [cytosol]

170. Transport of ribose, extracellular
   H(+) [extracellular] + D-ribose_C5H10O5 [extracellular] -> D-ribose_C5H10O5 [cytosol]

171. Transport of trehalose, extracellular
   H(+) [extracellular] + alpha,alpha-trehalose_C12H22O11 [extracellular] -> alpha,alpha-trehalose_C12H22O11 [cytosol]

172. Transport of D-xylose, extracellular
   D-xylose_C5H10O5 [extracellular] <-> D-xylose_C5H10O5 [cytosol]

173. General amino-acid permease GAP1
   L-alanine_C3H7NO2 [extracellular] + H(+) [extracellular] <-> L-alanine_C3H7NO2 [cytosol]
   Genes: GAP1 [YKR039W]

174. Dicarboxylic amino acid permease
   L-alanine_C3H7NO2 [extracellular] + H(+) [extracellular] <-> L-alanine_C3H7NO2 [cytosol]
   Genes: DIP5 [YPL265W]

175. General amino acid permease AGP1
   L-alanine_C3H7NO2 [extracellular] + H(+) [extracellular] <-> L-alanine_C3H7NO2 [cytosol]
   Genes: AGP1 [YCL025C]

176. Tryptophan permease
   L-alanine_C3H7NO2 [extracellular] + H(+) [extracellular] <-> L-alanine_C3H7NO2 [cytosol]
   Genes: TAT2 [YOL020W]

177. Proline-specific permease
   L-alanine_C3H7NO2 [extracellular] + H(+) [extracellular] <-> L-alanine_C3H7NO2 [cytosol]
   Genes: PUT4 [YOR348C]

178. General amino-acid permease GAP1
   L-arginine_C6H14N4O2 [extracellular] + H(+) [extracellular] <-> L-arginine_C6H14N4O2 [cytosol]
   Genes: GAP1 [YKR039W]